Exchange/demand reaction in Streptococcus agalactiae FSL F2 338
Subsystem of AGORA2 Streptococcus agalactiae FSL F2 338, a genome-scale metabolic model of Streptococcus agalactiae FSL F2 338, version 2.01. It holds 480 reactions and 121 genes.

1. Demand for ATP, Cytosolic
   ATP + H2O -> ADP + H+ + phosphate  (cytosol)

2. DNA replication
   -> DNA replication  (cytosol)
   Genes: (SAG0045_RS0108855 or SAG0045_RS0103065) and SAG0045_RS0104940 and SAG0045_RS0109850 and (WP_000351874.1 or SAG0045_RS0106600) and (WP_000282446.1 or SAG0045_RS0108125) and SAG0045_RS0107705 and (WP_000221690.1 or SAG0045_RS0106595) and SAG0045_RS0106725 and SAG0045_RS0106820 and SAG0045_RS0106930 and unknown gene and SAG0045_RS0106505 and SAG0045_RS0100210 and (SAG0045_RS0110040 or WP_000734875.1) and (WP_000134193.1 or QOR44_RS03030 or SAG0045_RS0103160) and (SAG0045_RS0107710 or dnaA) and SAG0045_RS0102055 and unknown gene and SAG0045_RS0110310 and (SAG0045_RS0102970 or WP_001152978.1) and SAG0045_RS0109070 and SAG0045_RS0109845 and (SAG0045_RS0102395 or WP_000246611.1)

3. Protein biosynthesis
   -> Protein biosynthesis  (cytosol)
   Genes: SAG0045_RS0105950 and SAG0045_RS0100785 and SAG0045_RS0105940 and SAG0045_RS0105305 and SAG0045_RS0105995 and SAG0045_RS0105675 and SAG0045_RS0107240 and SAG0045_RS0107590 and SAG0045_RS0106025 and SAG0045_RS0101775 and SAG0045_RS0110105 and SAG0045_RS0105985 and SAG0045_RS0110130 and (SAG0045_RS0100205 or fmt) and SAG0045_RS0101645 and SAG0045_RS0110775 and SAG0045_RS0103115 and unknown gene and SAG0045_RS0107765 and SAG0045_RS0108465 and SAG0045_RS0110375 and SAG0045_RS0105945 and SAG0045_RS0105930 and SAG0045_RS0106020 and SAG0045_RS0101850 and SAG0045_RS0107025 and SAG0045_RS0105905 and SAG0045_RS0108120 and SAG0045_RS0108470 and SAG0045_RS0105975 and SAG0045_RS0105295 and SAG0045_RS0109585 and SAG0045_RS0108790 and SAG0045_RS0105230 and unknown gene and SAG0045_RS0107665 and SAG0045_RS0103605 and SAG0045_RS0100670 and SAG0045_RS0103635 and SAG0045_RS0105235 and SAG0045_RS0100795 and SAG0045_RS0106015 and SAG0045_RS0105555 and SAG0045_RS0106010 and SAG0045_RS0107130 and SAG0045_RS0105560 and SAG0045_RS0108435 and SAG0045_RS0105990 and SAG0045_RS0108460 and SAG0045_RS0105935 and SAG0045_RS0110050 and SAG0045_RS0108455 and SAG0045_RS0105015 and SAG0045_RS0105970 and SAG0045_RS0107035 and SAG0045_RS0105890 and SAG0045_RS0109365 and SAG0045_RS0101945 and SAG0045_RS0110765 and SAG0045_RS0105960 and SAG0045_RS0107225 and SAG0045_RS0105980 and SAG0045_RS0109165 and SAG0045_RS0108785 and SAG0045_RS0103020 and SAG0045_RS0105965 and SAG0045_RS0108130 and SAG0045_RS0105010 and SAG0045_RS0105925 and SAG0045_RS0101385 and SAG0045_RS0106445 and SAG0045_RS0105900 and SAG0045_RS0106000 and SAG0045_RS0100790 and SAG0045_RS0105355 and (SAG0045_RS0105480 or SAG0045_RS0105955) and SAG0045_RS0106005

4. RNA transcription
   -> RNA transcription  (cytosol)
   Genes: unknown genes and SAG0045_RS0108600 and SAG0045_RS0110335 and SAG0045_RS0110330 and SAG0045_RS0110315 and SAG0045_RS0105385 and (SAG0045_RS0110035 or rpoD) and SAG0045_RS0105895 and (WP_000754611.1 or SAG0045_RS0100545) and SAG0045_RS0107120 and SAG0045_RS0107115 and SAG0045_RS0106325

Boundary reactions, cytosol, leaves the system: 5-deoxyribose; 5-Methylthio-D-ribose; Hydroquinone; Sodium; Biotin; 5-Deoxyadenosine; teichuronic acid (GlcA + GalNac, 45 repeating unit).

Boundary reactions, cytosol, both ways: 4,5-dihydroxy-2,3-pentanedione; Produced biomass; Peptidoglycan polymer (n-1 subunits); Sulfur.

Boundary reactions, extracellular space, both ways: 1-hydroxy S-ibuprofen; 1-hydroxy S-ibuprofen-glucuronide; 1-OH-midazolam-glucuronide; 1-OH-midazolam; meso-2,6-Diaminoheptanedioate; 2-hydroxy-atorvastatin-acid / ortho-hydroxy-atorvastatin acid; 2-hydroxy-atorvastatin-acyl-glucuronide; 2-hydroxy-atorvastatin-lactone / ortho-hydroxy-atorvastatin lactone; 2-hydroxy-atorvastatin-lactone-glucuronide; 2-hydroxy-S-ibuprofen; 2-hydroxy S-ibuprofen-glucuronide; 2-Hydroxycarbamazepine; 2-Hydroxy Carbamazepine Glucuronide; 2-Hydroxymetronidazole; 2-Hydroxymetronidazole Glucuronide; 3-hydroxy S-ibuprofen; 3-hydroxy S-ibuprofen-glucuronide; 3-methoxy-acetaminophen; 3-Hydroxycarbamazepine; 3-Hydroxy Carbamazepine Glucuronide; 3-Hydroxydesloratadine; 3-Hydroxydesloratadine Glucuronide; 3-Hydroxy N-Desethylamiodarone (3-Hydroxy_MDEA) (M8); 3-Hydroxy N-Desethylamiodarone Glucuronide (3-Hydroxy_MDEA_Glc) (M15); 3-Hydroxymorphinan; 3-Hydroxymorphinan O-Glucuronide; 4-Amino-5-hydroxymethyl-2-methylpyrimidine; 4-Dehydroxytempol; 4-Dehydroxytempol 1-O-Glucuronide; 4-OH-midazolam-glucuronide; 4-Hydroxydiclofenac; 4-Hydroxydiclofenac Glucuronide; 4-Hydroxybenzyl Ketoprofen; 4-Hydroxybenzyl Ketoprofen Glucuronide; 4-Hydroxy Levamisole (M1); 4-Hydroxy Levamisole Glucuronide; 4-Hydroxymethamphetamine; 4-Hydroxymethamphetamine Glucuronide; 4-Hydroxypropanolol; 4-Hydroxypropranolol Glucuronide; 4-Hydroxytriazolam; 4-Hydroxy Triazolam Glucuronide; 4-Hydroxyvoriconazole; 4-Hydroxyvoriconazole Glucuronide; 4-OH-midazolam; 5-Hydroxy-Sulfapyridine; 5-Hydroxy-Sulfapyridine-O-Glucuronide; 5-hydroxy-fluvastatin; 5-hydroxy-fluvastatin-glucuronide; 6-beta-OH-gliclazide; 6-beta-OH-gliclazide-glucuronide; 6-hydroxy-fluvastatin; 6-hydroxy-fluvastatin-glucuronide; 7-Aminoclonazepam; 7-beta-OH-gliclazide; 7-beta-OH-gliclazide-glucuronide; 7-hydroxy-Efavirenz; 7-hydroxy-Efavirenz Glucuronide; 8,14-Dihydroxyefavirenz; 8,14-Dihydroxyefavirenz Glucuronide; 8-hydroxy-Efavirenz; 8-hydroxy-Efavirenz Glucuronide; chenodeoxycholate; N-Hydroxylated Phenacetin; N-Hydroxylated Phenacetin Glucuronide; R-6-Hydroxywarfarin; R-6-Hydroxywarfarin Glucuronate; R-7-Hydroxywarfarin; R-7-Hydroxy Warfarin Glucuronate; R-8-Hydroxywarfarin; R-8-Hydroxywarfarin Glucuronate; S-4-Hydroxywarfarin; S-4-Hydroxywarfarin Glucuronate; S-6-Hydroxywarfarin; S-6-Hydroxywarfarin Glucuronate; Acetate; Acetyl 4-Aminobenzoylglycine; Acetyl 4-Aminobenzoylglycine Glucuronide; Acetaldehyde; N-acetyl-D-glucosamine; acetaminophen/ paracetamol; Acetaminophen Glucuronide; Acetaminophen glucuronide; N-acetylneuraminate; (R)-Acetoin; Adenine; Adenosylcobalamin; L-alanine; L-alanyl-L-aspartate; L-alanyl-L-glutamine; L-alanyl-L-glutamate; L-alanylglycine; L-alanyl-L-histidine; L-alanyl-L-leucine; L-alanyl-L-threonine; 4-Hydroxyalprazolam; 4-Hydroxyalprazolam Glucuronide; Alpha-Hydroxyalprazolam; Alpha-Hydroxyalprazolam Glucuronide; Desmethylalfentanil (AM14); Desmethylalfentanil Glucuronide (AM14 Glucuronide); AM1c (cyclosporine); AM1c-glucuronide (cyclosporine); N-(4-Hydroxyphenyl)Propanamide (AM5); N-(4-Hydroxyphenyl)Propanamide Glucuronide (AM5 Glucuronide); Desmethylnoralfentanil (AM6); Desmethylnoralfentanil Glucuronide (AM6 Glucuronide); Amiodarone; Carboxylamiodarone (M12); Carboxylamiodarone Glucuronide (M19); Amiodarone Glucuronide (M16); 4-Aminobenzoylglycine; 4-Aminobenzoylglycine Glucuronide; Oxidation Product Of M3 M6; Amantadine M6 Glucuronide; 7-Amino Nitrozepam; L-arabinose; Arbutin; L-arginine; Arsenobetaine; L-asparagine; L-aspartate; atorvastatin-acid; atorvastatin-acyl-glucuronide / G2; atorvastatin-ether-glucuronide -G1; atorvastatin-lactone; atorvastatin-lactone-ether-glucuronide / G3; (Bis-(P-Hydroxyphenyl)-Pyridyl-2-Methane; Bis-(P-Hydroxy-Phenyl)-Pyridyl-2-Methane Glucuronide; BILR 355; BILR M10; BILR M12; BILR M14; BILR M15; BILR M16; BILR M7; Bosentan; Bosentan Glucuronide; Biotin; benzoate; Benzoic Acid Glucuronide; calcium(2+); S-carboxy ibuprofen; S-carboxy ibuprofen glucuronide; Carbamazepine; Carbamazepine Glucuronide; Cadmium; CD6168; CD6168 Glucuronide; cellobiose.

Boundary reactions, extracellular space, both ways: L-cysteinylglycine; Chloramphenicol; Chloramphenicol 3-Glucuronide; Choline; Cholate; Choline sulfate; Citrate; Chloride; Celecoxib; Carboxycelecoxib; Carboxycelecoxib Glucuronide; Celecoxib Glucuronide; Clopidogrel Carboxylic Acid; Clopidogrel Acyl-Beta-D-Glucuronide; Carbon dioxide; Co2+; L-Carnitine; cerivastatin-M1; cerivastatin-M23; crotonobetaine; Cu2+; cerivastatin-M1-glucuronide; cerivastatin-M23-glucuronide; L-cysteine; Clonazepam; Deaminated Amiodarone (M5); Deaminated Amiodarone Glucuronide (M14); Diclofenac; Diclofenac Acyl Glucuronide; deoxycholic acid; Di-N-Desethylamiodarone (DDEA); Di-N-Desethylamiodarone Glucuronide Conjugate (DDEA_Glc); Desmethylastemizole; Desmethylastemozole Glucuronide; Gemcitabine; 2,2-Difluorodeoxyuridine; glycochenodeoxycholate; 1,4-Dihydroxy-2-naphthoate; Diacetyl; Digoxin; Digoxin 16-Glucuronide; Deleobuvir; Deleobuvir Glucuronide; 5-O-Desmethyl Donepezil; 6-O-Desmethyldonepezil; Donepezil Metabolite M11; Donepezil Metabolite M12; Donepezil Metabolite M13; Donepezil Metabolite M14; Donepezil Metabolite M9; Etravarine Dihydroxylated (M4, M5, M6); Etravarine Dihydroxylated Glucuronide; Dihydroxyvoriconazole; Dihydroxyvoriconazole Glucuronide; 2-deoxy-D-ribose; Dextrorphan; Dextrorphan O-Glucuronide; Efavirenz; Efavirenz Glucuronide; Eltrombopag; Eltrombopag Glucuronide (M2); Eltrombopag M3 (Glucuronide Conjugate); Eltrombopag M4 (Glucuronide Conjugate); Estradiol c; 17beta-estradiol 3-glucosiduronic acid; Estriol c; 16-Glucuronide-estriol; Estrone cytosol; estrone 3-glucosiduronic acid; Ethanol; Ezetimibe; Ezetimibe Glucuronide; Fe2+; Fe3+; Ferrichrome; Folate; Formate; D-Fructose; fluvastatin; fluvstatin-glucuronide; des-isopropyl-dihydro-fluvastatin-tetranor; des-isopropyl-dihydro-fluvastatin-tetranor-glucuronide; D-Galactose; galactitol; D-Glucosamine; gamma-butyrobetaine; glycocholate; glucuronide-conjugate of 3-methoxy-acetaminophen; D-glucose; D-glucuronate; L-glutamine; Galantamine; Galantamine Glucuronide; L-glutamate; Glycine; Glycyl-L-asparagine; Glycyl-L-aspartate; glycine betaine; Glycerol; Glycerol 3-phosphate; Gly-Cys; Glycyl-L-glutamine; Glycyl-L-glutamate; Glycylleucine; Glycyl-L-methionine; Glycylphenylalanine; Glycylproline; Glycyl-L-tyrosine; Gemfibrozil; Gemfibrozil 1-O-Beta-Glucuronide; Gemfibrozil M1 (4-Ring Hydroxylated Metabolite); Gemfibrozil M2 (Benzyl Alcohol Metabolite); Gemfibrozil M3 (Benzoic Acid Metabolite); M3 Glucuronide; M2 Glucuronide; M1 Glucuronide; glucuronide-thiomethyl-acetaminophen conjugate; proton; Water; Hydrogen sulfide; L-histidine; Hesperetin; Hesperetin 3,7-Diglucuronide; Hesperetin 3-O-Glucuronide (Aglycone Of Hesperidin); Hesperetin 3-O-Sulfate; Hesperetin 3-O-Glucuronide 7-Sulfate; Hesperetin 7-O-Glucuronide (Aglycone Of Hesperidin); Hesperetin 7-O-Sulfate; Hesperetin 7-O-Glucuronide 3-Sulfate; ibuprofen-S; ibuprofen acyl glucuronide; L-isoleucine; Indomethacin; Indomethacin Glucuronide; Indinavir; Indanyl Glucuronide M1; Isosorbide 5-Mononitrate; Isosorbide 5-Mononitrate 2-Beta-D-Glucuronide; potassium; Ketoprofen (2-(3-Benzoylphenyl)Propionic Acid); Ketoprofen Glucuronide; D-lactate; L-lactate; L-leucine; Losartan-E3174/ losartan-M6; Losartan; Losartan-N1-glucuronide; Losartan-M4 (glucuronide derivative); Losartan-N2-glucuronide / Losartan-M7; L-lysine.

Boundary reactions, extracellular space, both ways: Maltose; Maltohexaose; maltotriose; D-Mannose; Midazolam; Midazolam Glucuronide; Midazolam-Glucuronide; D-Methionine; L-methionine; L-methionyl-L-alanine; L-methionine-R-sulfoxide; L-Methionine Sulfoxide; magnesium; Misonidazole; Misonidazole Glucuronide; Mn2+; D-Mannitol; Menaquinone 7; Menaquinone 8; Morphine; Morphine 3-Glucuronide; Morphine 6-Glucuronide; Metronidazole; Metronidazole Beta-D-Glucuronide; Sodium; Nicotinate; Nitrosochloramphenicol; Ammonium; Nisoldipine (M5); Nisoldipine (M5) Glucuronide; Norverapamil; Norverapamil Glucuronide; Nitrazepam, Benzalin, Neozepam; O2; O-Desmethylepigalantamine; O-Desmethylepigalantamine Glucuronide; O-Desmethylgalantamine; O-Desmethylgalantamine Glucuronide; Etravarine Monohydroxylated (M1, M2, M3); Etravarine Monohydroxylated Glucuronide (M7); P-Hydroxyphenobarbital; Phenobarbital O-Glucuronide; Ornithine; L-phenylalanine; Protoheme; p-hydroxyphenylpropionic acid; 3-(3-Hydroxyphenyl)Propionate Glucuronide; Phenacetin Glucuronide; hydrogenphosphate; (R)-Pantothenate; L-proline; Probenecid; Probenecid Acyl Beta-D-Glucuronide; Prontosil; Prontosil Glucuronide; Propranolol; Propranolol Glucuronide; Paroxetine Mi; Paroxetine Mii; Paroxetine Mii Glucuronide; Paroxetine Mi Glucuronide; Putrescine; pitavastatin; pitavastatin-glucuronide; pullulan (n=1200 repeat units, alpha-1,4 and alph-1,6 bounds); pravastatin; pravastatin glucuronide; Ubiquinone-8; R406; Lactam N-Glucuronide Of R406; R529; Glucuronide R529; Regorafenib; regorafenib-N-ß-glucuronide; Repaglinide; Repaglinide Acyl-Beta-D-Glucuronide; D-ribose; Riboflavin; SKF 104557 (N-Despropyl Ropinirole); SKF 104557 Carbamyl Glucuronide; SKF 96990; SKF 96990 Glucuronide; Hydroxy Ropinirole; SKF 89124 Glucuronide; rosuvastatin; rosuvastatin-glucuronide; Salicin; Sb-611855 (Intermediate Of M3); Sb_Y (Intermediate Of M4); D-glucitol; SCH 488128; SCH 57871; SCH 57871 Glucuronide; L-serine; Nw 1689 (N-Dealkylated Safinamide); Nw 1689 Acyl Glucuronide; Sulfathiazole; Sulfathiazole Glucuronide; simvastatin-acyl-glucuronide; 2-Sulfamoylacetylphenol; 2-Sulfamoylacetylphenol Glucuronide; simvastatin dihydroxy acid form; SN-38; SN38 glucuronide; sulfate; Spermidine; Sulfinpyrazone; Sulfinpyrazone Glucuronide; Sulfinpyrazone Sulfone; Sulfinpyrazone Sulfone Glucuronide; Sitagliptin; Sitagliptin M3 (Ether Glucuronide Conjugate Of A Hydroxylated Derivative); Sitagliptin M4 (N-Carbomyl Glucuronide Conjugate); Succinate; Sucrose; N-(2-Methyl-3-Chlorophenyl)-Anthranilic Acid; Taurine; taurocholate; taurochenodeoxycholate; Taurodeoxycholic acid; Troglitazone; Troglitazone Glucuronide; Thiamin; L-threonine; thiomethyl-sulphoxide-conjugate-acetaminophen; Tolfenamic Acid; Tolfenamic Acid 1A; Tolfenamic Acid 1B; Tolfenamic Acid 1X; Tolfenamic Acid 2; Tolfenamic Acid 2A; Tolfenamic Acid 3; Tolfenamic Acid 4; N-(2-Hydroxymethyl-3-Chlorophenyl)-Anthranilic Acid; N-(2-Hydroxymethyl-3-Chloro-4-Hydroxyphenyl)-Anthranilic Acid; N-(2-Formyl-3-Chlorophenyl) Anthranilic Acid; N-(2-Methyl-3- Chloro-4-Hydroxyphenyl)-Anthranilic Acid; Tolfenamic Acid M4A; N-(2-Methyl-3-Chloro-5-Hydroxyphenyl)-Anthranilic Acid; Tolfenamic Acid M5A; Tolfenamic Acid M5B; N-(2-Carboxy-3-Chlorophenyl)-Anthranilic Acid; N-(2-Methyl-3-Chloro-4-Metoxyphenyl)-Anthranilic Acid; Telmisartan; Telmisartan Glucuronide; thiomethyl-conjugate-acetaminophen; Tolcapone; Tolcapone N-Acetyl Amino Metabolite; Tolcapone N-Acetyl Amino Glucuronide; Tolcapone Amine Derivative.

Boundary reactions, extracellular space, both ways: Tolcapone Amine Glucuronide; Tolcapone 3-Beta-D-Glucuronide; Tempol 1-O-Glucuronide And 4-O-Glucoside; Tempol 4-O-Glucoside; Tempol 4-O-Glucuronide; Tempol Hydroxylamine; Trehalose; L-tryptophan; thiomethyl-sulphoxide-acetaminophen-glucuronide; L-tyrosine; uracil; Urea; L-valine; Xanthine; Zinc.